Cardiolipin Biosynthesis CL(18:2(9Z,12Z)/16:1(9Z)/18:2(9Z,12Z)/18:4(6Z,9Z,12Z,15Z)) (PW300499)

Organism: Mus musculus
Category: Metabolic
Propagated by homology from PW218791

Summary
Cardiolipin (CL) is an important component of the inner mitochondrial membrane where it constitutes about 20% of the total lipid composition. It is essential for the optimal function of numerous enzymes that are involved in mitochondrial energy metabolism (Wikipedia). Cardiolipin biosynthesis occurs mainly in the mitochondria, but there also exists an alternative synthesis route for CDP-diacylglycerol that takes place in the endoplasmic reticulum. This second route may supplement this pathway. All membrane-localized enzymes are coloured dark green in the image. First, dihydroxyacetone phosphate (or glycerone phosphate) from glycolysis is used by the cytosolic enzyme glycerol-3-phosphate dehydrogenase [NAD(+)] to synthesize sn-glycerol 3-phosphate. Second, the mitochondrial outer membrane enzyme glycerol-3-phosphate acyltransferase esterifies an acyl-group to the sn-1 position of sn-glycerol 3-phosphate to form 1-acyl-sn-glycerol 3-phosphate (lysophosphatidic acid or LPA). Third, the enzyme 1-acyl-sn-glycerol-3-phosphate acyltransferase converts LPA into phosphatidic acid (PA or 1,2-diacyl-sn-glycerol 3-phosphate) by esterifying an acyl-group to the sn-2 position of the glycerol backbone. PA is then transferred to the inner mitochondrial membrane to continue cardiolipin synthesis. Fourth, magnesium-dependent phosphatidate cytidylyltransferase catalyzes the conversion of PA into CDP-diacylglycerol. Fifth, CDP-diacylglycerol--glycerol-3-phosphate 3-phosphatidyltransferase synthesizes phosphatidylglycerophosphate (PGP). Sixth, phosphatidylglycerophosphatase and protein-tyrosine phosphatase dephosphorylates PGP to form phosphatidylglycerol (PG). Last, cardiolipin synthase catalyzes the synthesis of cardiolipin by transferring a phosphatidyl group from a second CDP-diacylglycerol to PG. It requires a divalent metal cation cofactor.

Reactions among these elements
1. Dihydroxyacetone phosphate + NADH => Glycerol 3-phosphate + NAD; catalysed by Glycerol-3-phosphate dehydrogenase [NAD(+)], cytoplasmic (Gpd1)
2. Linoleoyl-CoA + Glycerol 3-phosphate => Coenzyme A + LysoPA(18:2(9Z,12Z)/0:0); catalysed by Glycerol-3-phosphate acyltransferase (Gpam), glycerol-3-phosphate acyltransferase
3. LysoPA(18:2(9Z,12Z)/0:0) + Palmitoleyl-CoA => PA(18:2(9Z,12Z)/16:1(9Z)) + Coenzyme A; catalysed by 1-Acyl-sn-glycerol-3-phosphate acyltransferase epsilon (Agpat5)
4. Cytidine triphosphate + PA(18:2(9Z,12Z)/16:1(9Z)) => Pyrophosphate + CDP-DG(18:2(9Z,12Z)/16:1(9Z)); catalysed by Phosphatidate cytidylyltransferase 2 (Cds2)
5. CDP-DG(18:2(9Z,12Z)/16:1(9Z)) + Glycerol 3-phosphate => PGP(18:2(9Z,12Z)/16:1(9Z)) + Cytidine monophosphate; catalysed by CDP-diacylglycerol--glycerol-3-phosphate 3-phosphatidyltransferase, mitochondrial (Pgs1)

Proteins
Glycerol-3-phosphate dehydrogenase [NAD(+)], cytoplasmic (Gpd1, P13707); Glycerol-3-phosphate dehydrogenase [NAD(+)], cytoplasmic (Gpd1, Q5DTS5); 1-Acyl-sn-glycerol-3-phosphate acyltransferase epsilon (Agpat5, Q9D1E8); 1-acyl-sn-glycerol-3-phosphate acyltransferase epsilon (Agpat5, Q8CGN6); Phosphatidate cytidylyltransferase 2 (Cds2, Q99L43); Phosphatidate cytidylyltransferase 2 (Cds2, Q6NSU1); CDP-diacylglycerol--glycerol-3-phosphate 3-phosphatidyltransferase, mitochondrial (Pgs1, Q8BHF7); CDP-diacylglycerol--glycerol-3-phosphate 3-phosphatidyltransferase, mitochondrial (Pgs1, Q8R4R7); Phosphatidylglycerophosphatase and protein-tyrosine phosphatase 1 (Ptpmt1, Q66GT5); Phosphatidylglycerophosphatase and protein-tyrosine phosphatase 1 (Ptpmt1, Q9D622); Glycerol-3-phosphate acyltransferase; Cardiolipin synthase

Genes in the diagram
Gpam, Crls1

Metabolites
CDP-DG(18:2(9Z,12Z)/16:1(9Z)); Coenzyme A; Cytidine monophosphate; Cytidine triphosphate; Dihydroxyacetone phosphate; Glycerol 3-phosphate; Hydrogen Ion; Linoleoyl-CoA; LysoPA(18:2(9Z,12Z)/0:0); NAD; NADH; PA(18:2(9Z,12Z)/16:1(9Z)); Palmitoleyl-CoA; PG(16:0/16:0); PGP(18:2(9Z,12Z)/16:1(9Z)); Phosphate; Pyrophosphate; Water